Bdellovibrionota (hariszaf/metabolic_toy_model): Phenylalanine, tyrosine and tryptophan biosynthesis
Organism: an organism or community that the file does not name
8 reactions and 6 genes.
The model file names no subsystems; reactions are grouped by the subsystem or pathway that their identifiers have in BiGG, VMH, KEGG or MetaCyc, so a group may be only a fragment of its pathway.

1. Phosphoenolpyruvate:3-phosphoshikimate 5-O-(1-carboxyvinyl)-transferase, EC 2.5.1.19
   Phosphoenolpyruvate + 3-phosphoshikimate <-> Phosphate + 5-O--1-Carboxyvinyl-3-phosphoshikimate  (cytosol)
   Genes: ENSB:ZuaEgrkOaE17dp7

2. 5-O-(1-Carboxyvinyl)-3-phosphoshikimate phosphate-lyase (chorismate-forming), EC 4.2.3.5
   5-O--1-Carboxyvinyl-3-phosphoshikimate -> Phosphate + Chorismate  (cytosol)
   Genes: ENSB:xAtm9dqvPqZ8fkR

3. Chorismate pyruvatemutase, EC 5.4.99.5
   Chorismate -> Prephenate  (cytosol)
   Genes: ENSB:LuT2vQaIbwy9FRe

4. Prephenate:NAD+ oxidoreductase(decarboxylating), EC 1.3.1.12
   NAD + Prephenate -> NADH + CO2 + p-hydroxyphenylpyruvate  (cytosol)
   Genes: ENSB:ZuaEgrkOaE17dp7

5. prephenate hydro-lyase (decarboxylating; phenylpyruvate-forming), EC 4.2.1.51, 4.2.1.91
   H+ + Prephenate -> H2O + CO2 + Phenylpyruvate  (cytosol)
   Genes: ENSB:LuT2vQaIbwy9FRe

6. Phosphoenolpyruvate:D-erythrose-4-phosphate C-(1-carboxyvinyl)transferase (phosphate hydrolysing, 2-carboxy-2-oxoethyl-forming), EC 2.5.1.54, 4.1.2.15
   H2O + Phosphoenolpyruvate + D-Erythrose4-phosphate -> Phosphate + DAHP  (cytosol)
   Genes: ENSB:LuT2vQaIbwy9FRe

7. 2-Dehydro-3-deoxy-D-arabino-heptonate 7-phosphate phosphate-lyase (cyclyzing), EC 4.2.3.4
   DAHP -> Phosphate + 5-Dehydroquinate  (cytosol)
   Genes: ENSB:op-xZ06olYn7gmo or ENSB:AGnXwj-sNM_dUnv

8. 3-Dehydroquinate hydro-lyase, EC 4.2.1.10
   5-Dehydroquinate -> H2O + 3-Dehydroshikimate  (cytosol)
   Genes: ENSB:tHpMi50DP6M4VYv